Metabolic pathways - Flavobacterium dauae (part 4 of 5)
KEGG pathway fda01100
Organism: Flavobacterium dauae (Prokaryotes > Bacteria > Bacteroidota > Flavobacterium)
The steps and any description are KEGG's general ones. This genome's genes are matched to them by orthology.

Further reactions:
3-Methyl-1-hydroxybutyl-ThPP + Enzyme N6-(lipoyl)lysine <=> [Dihydrolipoyllysine-residue (2-methylpropanoyl)transferase] S-(3-methylbutanoyl)dihydrolipoyllysine + Thiamin diphosphate (R07602, EC 1.2.4.4). Catalysed by 2-oxoisovalerate dehydrogenase E1 component: NU10_06795.
3-Methylcrotonyl-CoA <=> 3-Methylglutaconyl-CoA. ATP + 3-Methylcrotonyl-CoA + HCO3- <=> ADP + Orthophosphate + 3-Methylglutaconyl-CoA (R04138, EC 6.4.1.4). Catalysed by 3-methylcrotonyl-CoA carboxylase beta subunit: NU10_03430.
(S)-3-Hydroxy-3-methylglutaryl-CoA <=> Acetoacetate. (S)-3-Hydroxy-3-methylglutaryl-CoA <=> Acetyl-CoA + Acetoacetate (R01360, EC 4.1.3.4). Catalysed by hydroxymethylglutaryl-CoA lyase: NU10_04880.
D-Glyceraldehyde 3-phosphate + Pyruvate <=> 1-Deoxy-D-xylulose 5-phosphate. Pyruvate + D-Glyceraldehyde 3-phosphate <=> 1-Deoxy-D-xylulose 5-phosphate + CO2 (R05636, EC 2.2.1.7). Catalysed by 1-deoxy-D-xylulose-5-phosphate synthase: NU10_03575.
Oxaloacetate <=> L-Aspartate. L-Aspartate + 2-Oxoglutarate <=> Oxaloacetate + L-Glutamate (R00355, EC 2.6.1.1). Catalysed by aspartate aminotransferase: NU10_05195, NU10_06290.
N-Acetyl-L-glutamate 5-semialdehyde <=> N-Acetylornithine. N-Acetylornithine + 2-Oxoglutarate <=> N-Acetyl-L-glutamate 5-semialdehyde + L-Glutamate (R02283, EC 2.6.1.11). Catalysed by acetylornithine/N-succinyldiaminopimelate aminotransferase: NU10_08620.
Anthraniloyl-CoA <=> 2-Methylquinolin-4-ol. Anthraniloyl-CoA + 2 Malonyl-CoA <=> 2-Methylquinolin-4-ol + 3 CO2 + 3 CoA (R12049, EC 2.3.1.-). Catalysed by acyl carrier protein: NU10_00035, NU10_00100, NU10_01455.
Acetate <=> Acetyl-CoA. ATP + Acetate + CoA <=> AMP + Diphosphate + Acetyl-CoA (R00235, EC 6.2.1.1). Catalysed by acetyl-CoA synthetase: acs (NU10_08910).
5,10-Methylenetetrahydrofolate <=> 5-Methyltetrahydrofolate. 5-Methyltetrahydrofolate + NAD+ <=> 5,10-Methylenetetrahydrofolate + NADH + H+ (R07168, EC 1.5.1.54). Catalysed by methylenetetrahydrofolate reductase (NADH): metF (NU10_10215).
2-Oxo-3-hydroxy-4-phosphobutanoate <=> O-Phospho-4-hydroxy-L-threonine. O-Phospho-4-hydroxy-L-threonine + 2-Oxoglutarate <=> 2-Oxo-3-hydroxy-4-phosphobutanoate + L-Glutamate (R05085, EC 2.6.1.52). Catalysed by phosphoserine aminotransferase: serC.
3-Amino-2-oxopropyl phosphate <=> Pyridoxine phosphate. 3-Amino-2-oxopropyl phosphate + 1-Deoxy-D-xylulose 5-phosphate <=> Pyridoxine phosphate + Orthophosphate + 2 H2O (R05838, EC 2.6.99.2). Catalysed by pyridoxine 5-phosphate synthase: NU10_01960.
Pyridoxine phosphate <=> Pyridoxal phosphate. Pyridoxine phosphate + Oxygen <=> Hydrogen peroxide + Pyridoxal phosphate (R00278, EC 1.4.3.5). Catalysed by pyridoxamine 5'-phosphate oxidase: pdxH (NU10_07145).
O-Phospho-L-serine <=> N-[(2S)-2-Amino-2-carboxyethyl]-L-glutamate. O-Phospho-L-serine + L-Glutamate <=> N-[(2S)-2-Amino-2-carboxyethyl]-L-glutamate + Orthophosphate (R11705, EC 2.5.1.140). Catalysed by N-(2-amino-2-carboxyethyl)-L-glutamate synthase: sbnA (NU10_02345).
IMP <=> Inosine. IMP + H2O <=> Inosine + Orthophosphate (R01126, EC 3.1.3.5). Catalysed by 5'-nucleotidase: NU10_03130; 5'/3'-nucleotidase: surE (NU10_02075).
AMP <=> Adenosine. AMP + H2O <=> Adenosine + Orthophosphate (R00183, EC 3.1.3.5). Catalysed by 5'-nucleotidase: NU10_03130; 5'/3'-nucleotidase: surE.
Thiamin monophosphate <=> Thiamine. Thiamin monophosphate + H2O <=> Thiamine + Orthophosphate (R02135, EC 3.1.3.1, 3.1.3.100). Catalysed by alkaline phosphatase: NU10_07595; ribosome biogenesis GTPase / thiamine phosphate phosphatase: rsgA (NU10_09160).
Thiamine <=> Thiamin diphosphate. ATP + Thiamine <=> AMP + Thiamin diphosphate (R00619, EC 2.7.6.2). Catalysed by thiamine pyrophosphokinase: NU10_04595.
Maleic acid <=> Fumarate (R01087, EC 5.2.1.1). Catalysed by maleate isomerase: NU10_03175.
ADP-glucose <=> Amylose. ADP-glucose + Amylose <=> ADP + Amylose (R02421, EC 2.4.1.21). Catalysed by starch synthase: NU10_00305.
7,8-Dihydroneopterin 3'-triphosphate <=> 6-Pyruvoyltetrahydropterin. 7,8-Dihydroneopterin 3'-triphosphate <=> 6-Pyruvoyltetrahydropterin + Triphosphate (R04286, EC 4.2.3.12). Catalysed by 6-pyruvoyltetrahydropterin/6-carboxytetrahydropterin synthase: NU10_01205, NU10_04230.
Ammonia <=> L-Glutamine. ATP + L-Glutamate + Ammonia <=> ADP + Orthophosphate + L-Glutamine (R00253, EC 6.3.1.2). Catalysed by glutamine synthetase: NU10_06025.
Chorismate <=> Anthranilate. Chorismate + Ammonia <=> Anthranilate + Pyruvate + H2O (R00985, EC 4.1.3.27). Catalysed by anthranilate synthase component II: NU10_07590.
Chorismate <=> Anthranilate. Chorismate + L-Glutamine <=> Anthranilate + Pyruvate + L-Glutamate (R00986, EC 4.1.3.27). Catalysed by anthranilate synthase component II: NU10_07590.
3-Dehydrosphinganine <=> Sphinganine. Sphinganine + NADP+ <=> 3-Dehydrosphinganine + NADPH + H+ (R02978, EC 1.1.1.102). Catalysed by 3-dehydrosphinganine reductase: NU10_07750.
L-Serine <=> Pyruvate. L-Serine <=> Pyruvate + Ammonia (R00220, EC 4.3.1.17). Catalysed by L-serine dehydratase: NU10_08010.
UDP-2-acetamido-2-deoxy-alpha-D-ribo-hex-3-uluronate <=> UDP-2-acetamido-3-amino-2,3-dideoxy-alpha-D-glucuronate. UDP-2-acetamido-2-deoxy-alpha-D-ribo-hex-3-uluronate + L-Glutamate <=> UDP-2-acetamido-3-amino-2,3-dideoxy-alpha-D-glucuronate + 2-Oxoglutarate (R10141, EC 2.6.1.98). Catalysed by UDP-2-acetamido-2-deoxy-ribo-hexuluronate aminotransferase: NU10_09415.
(S)-Malate <=> Pyruvate + CO2. (S)-Malate + NADP+ <=> Pyruvate + CO2 + NADPH + H+ (R00216, EC 1.1.1.40). Catalysed by malate dehydrogenase (oxaloacetate-decarboxylating)(NADP+): NU10_09475.
Sulfate <=> Adenylyl sulfate. ATP + Sulfate <=> Diphosphate + Adenylyl sulfate (R00529, EC 2.7.7.4). Catalysed by sulfate adenylyltransferase subunit 1: NU10_04805; sulfate adenylyltransferase subunit 2: cysD (NU10_04800).
Adenylyl sulfate <=> 3'-Phosphoadenylyl sulfate. ATP + Adenylyl sulfate <=> ADP + 3'-Phosphoadenylyl sulfate (R00509, EC 2.7.1.25). Catalysed by adenylylsulfate kinase: cysC (NU10_04795).
UDP-alpha-D-galactose <=> UDP-glucose. UDP-glucose <=> UDP-alpha-D-galactose (R00291, EC 5.1.3.2). Catalysed by UDP-glucose 4-epimerase: galE (NU10_04715).
1-Acyl-sn-glycerol 3-phosphate <=> Phosphatidate. Phosphatidate + CoA <=> 1-Acyl-sn-glycerol 3-phosphate + Acyl-CoA (R02241, EC 2.3.1.51). Catalysed by 1-acyl-sn-glycerol-3-phosphate acyltransferase: NU10_10795, NU10_13285.
L-Ornithine <=> L-Glutamate 5-semialdehyde. L-Ornithine + 2-Oxoglutarate <=> L-Glutamate 5-semialdehyde + L-Glutamate (R00667, EC 2.6.1.13). Catalysed by ornithine--oxo-acid transaminase: rocD (NU10_05915).
GMP <=> Guanosine. GMP + H2O <=> Guanosine + Orthophosphate (R01227, EC 3.1.3.5). Catalysed by 5'-nucleotidase: NU10_03130; 5'/3'-nucleotidase: surE.
1,6-Anhydro-N-acetyl-beta-muramate <=> N-Acetylmuramic acid 6-phosphate. ATP + 1,6-Anhydro-N-acetyl-beta-muramate + H2O <=> ADP + N-Acetylmuramic acid 6-phosphate (R12755, EC 2.7.1.170). Catalysed by anhydro-N-acetylmuramic acid kinase: NU10_08335.
Chorismate <=> Prephenate (R01715, EC 5.4.99.5). Catalysed by chorismate mutase: NU10_09165.
Phenylpyruvate <=> L-Phenylalanine. L-Phenylalanine + 2-Oxoglutarate <=> Phenylpyruvate + L-Glutamate (R00694, EC 2.6.1.1). Catalysed by aspartate aminotransferase: NU10_05195, NU10_06290.
Succinate semialdehyde <=> Succinate. Succinate semialdehyde + NAD+ + H2O <=> Succinate + NADH + H+ (R00713, EC 1.2.1.16). Catalysed by succinate-semialdehyde dehydrogenase / glutarate-semialdehyde dehydrogenase: NU10_00825.
Succinate semialdehyde <=> Succinate. Succinate semialdehyde + NADP+ + H2O <=> Succinate + NADPH + H+ (R00714, EC 1.2.1.16, 1.2.1.79). Catalysed by succinate-semialdehyde dehydrogenase / glutarate-semialdehyde dehydrogenase: NU10_00825.
alpha-D-Glucose 6-phosphate <=> D-Glucose 1-phosphate. D-Glucose 1-phosphate <=> alpha-D-Glucose 6-phosphate (R00959, EC 5.4.2.2). Catalysed by phosphoglucomutase: NU10_08280.
L-Ornithine <=> D-Ornithine (R00672, EC 5.1.1.12). Catalysed by ornithine racemase: NU10_03545.
D-Glucose 1-phosphate <=> D-Glucose 6-phosphate (R08639, EC 5.4.2.2). Catalysed by phosphoglucomutase: NU10_08280.
Hexadecanoic acid <=> Palmitoyl-CoA. ATP + Hexadecanoic acid + CoA <=> AMP + Palmitoyl-CoA + Diphosphate (R01280, EC 6.2.1.3). Catalysed by long-chain-fatty-acid---CoA ligase: NU10_07765.
Ubiquinone + NADH + H+ => Ubiquinol + NAD+. Ubiquinone + NADH + H+ + 4 H+ <=> Ubiquinol + NAD+ + 4 H+ (R11945, EC 7.1.1.2). Catalysed by NADH-quinone oxidoreductase subunit E: NU10_10675; NADH-quinone oxidoreductase subunit F: nuoF (NU10_10680); NADH-quinone oxidoreductase subunit G: NU10_10685; NADH-quinone oxidoreductase subunit H: nuoH (NU10_10690); NADH-quinone oxidoreductase subunit I: NU10_10695; NADH-quinone oxidoreductase subunit J: NU10_10700; NADH-quinone oxidoreductase subunit K: nuoK (NU10_10705); NADH-quinone oxidoreductase subunit L: nuoL (NU10_10710); NADH-quinone oxidoreductase subunit M: NU10_10715; NADH-quinone oxidoreductase subunit N: NU10_10720.
D-Ribose 5-phosphate <=> 5-Phospho-alpha-D-ribose 1-diphosphate. ATP + D-Ribose 5-phosphate <=> AMP + 5-Phospho-alpha-D-ribose 1-diphosphate (R01049, EC 2.7.6.1). Catalysed by ribose-phosphate pyrophosphokinase: NU10_01505.
2-Oxoadipate <=> Glutaryl-CoA. 2-Oxoadipate + CoA + NAD+ <=> Glutaryl-CoA + CO2 + NADH + H+ (R01933, EC 1.2.1.-). Catalysed by dihydrolipoyl dehydrogenase: lpdA; 2-oxoglutarate dehydrogenase E2 component (dihydrolipoamide succinyltransferase): odhB, NU10_07645.
Malonyl-[acyl-carrier protein] + Hexadecanoyl-[acp] <=> 3-Oxostearoyl-[acp]. Hexadecanoyl-[acp] + Malonyl-[acyl-carrier protein] <=> 3-Oxostearoyl-[acp] + Acyl-carrier protein + CO2 (R07762, EC 2.3.1.179, 2.3.1.41). Catalysed by 3-oxoacyl-[acyl-carrier-protein] synthase I: NU10_00030, NU10_00090, NU10_00105; 3-oxoacyl-[acyl-carrier-protein] synthase II: fabF.
3-Oxostearoyl-[acp] <=> (3R)-3-Hydroxyoctadecanoyl-[acyl-carrier protein]. 3-Oxostearoyl-[acp] + NADPH + H+ <=> (3R)-3-Hydroxyoctadecanoyl-[acyl-carrier protein] + NADP+ (R07763, EC 1.1.1.100). Catalysed by 3-oxoacyl-[acyl-carrier protein] reductase: fabG.
(3R)-3-Hydroxyoctadecanoyl-[acyl-carrier protein] <=> (2E)-Octadecenoyl-[acp]. (3R)-3-Hydroxyoctadecanoyl-[acyl-carrier protein] <=> (2E)-Octadecenoyl-[acp] + H2O (R07764, EC 2.3.1.-, 4.2.1.-). Catalysed by 3-hydroxyacyl-[acyl-carrier-protein] dehydratase: NU10_00150.
(2E)-Octadecenoyl-[acp] <=> Octadecanoyl-[acyl-carrier protein]. (2E)-Octadecenoyl-[acp] + NADH + H+ <=> Octadecanoyl-[acyl-carrier protein] + NAD+ (R07765, EC 1.3.1.9). Catalysed by enoyl-[acyl-carrier protein] reductase II: NU10_08915.
Acyl-carrier protein <=> Pantetheine 4'-phosphate. Acyl-carrier protein + H2O <=> Pantetheine 4'-phosphate + Apo-[acyl-carrier protein] (R01623, EC 3.1.4.14). Catalysed by acyl carrier protein phosphodiesterase: NU10_06095.
Hexadecanoyl-[acp] <=> Hexadecenoyl-[acyl-carrier protein]. Hexadecanoyl-[acp] + 2 Reduced ferredoxin + Oxygen + 2 H+ <=> Hexadecenoyl-[acyl-carrier protein] + 2 Oxidized ferredoxin + 2 H2O (R08161, EC 1.14.19.2). Catalysed by acyl-[acyl-carrier protein] desaturase: NU10_10800.
Acetoacetyl-CoA <=> (S)-3-Hydroxybutanoyl-CoA. (S)-3-Hydroxybutanoyl-CoA + NADP+ <=> Acetoacetyl-CoA + NADPH + H+ (R01976, EC 1.1.1.157). Catalysed by 3-hydroxybutyryl-CoA dehydrogenase: NU10_05850.
Crotonoyl-CoA <=> Butanoyl-CoA. Butanoyl-CoA + NAD+ <=> Crotonoyl-CoA + NADH + H+ (R01171, EC 1.3.1.44). Catalysed by enoyl-[acyl-carrier protein] reductase / trans-2-enoyl-CoA reductase (NAD+): NU10_08320.
Propanoyl-CoA <=> 2-Methylacetoacetyl-CoA. Propanoyl-CoA + Acetyl-CoA <=> CoA + 2-Methylacetoacetyl-CoA (R00927, EC 2.3.1.16). Catalysed by acetyl-CoA acyltransferase: NU10_07790.
Fumarate <=> L-Aspartate. L-Aspartate <=> Fumarate + Ammonia (R00490, EC 4.3.1.1). Catalysed by aspartate ammonia-lyase: aspA (NU10_10775).
L-Glutamate <=> L-Glutamine. L-Glutamine + H2O <=> L-Glutamate + Ammonia (R00256, EC 3.5.1.2, 6.3.5.5). Catalysed by glutaminase: glsA (NU10_11970); carbamoyl-phosphate synthase large subunit: carB; carbamoyl-phosphate synthase small subunit: carA.
2-Oxoglutaramate <=> 2-Oxoglutarate. 2-Oxoglutaramate + H2O <=> 2-Oxoglutarate + Ammonia (R00269, EC 3.5.1.3). Catalysed by omega-amidase: NU10_01635.
L-Glutamate <=> D-Glutamate (R00260, EC 5.1.1.3). Catalysed by glutamate racemase: murI (NU10_10915).
L-Glutamate <=> (S)-1-Pyrroline-5-carboxylate. (S)-1-Pyrroline-5-carboxylate + NAD+ + 2 H2O <=> L-Glutamate + NADH + H+ (R00707, EC 1.2.1.88). Catalysed by 1-pyrroline-5-carboxylate dehydrogenase: pruA.
(4R)-4-Hydroxy-2-oxoglutarate <=> L-erythro-4-Hydroxyglutamate. L-erythro-4-Hydroxyglutamate + 2-Oxoglutarate <=> (4R)-4-Hydroxy-2-oxoglutarate + L-Glutamate (R05052, EC 2.6.1.1). Catalysed by aspartate aminotransferase: NU10_05195, NU10_06290.
L-erythro-4-Hydroxyglutamate <=> L-1-Pyrroline-3-hydroxy-5-carboxylate. L-1-Pyrroline-3-hydroxy-5-carboxylate + NAD+ + 2 H2O <=> L-erythro-4-Hydroxyglutamate + NADH + H+ (R04444, EC 1.2.1.88). Catalysed by 1-pyrroline-5-carboxylate dehydrogenase: pruA.
L-erythro-4-Hydroxyglutamate <=> L-1-Pyrroline-3-hydroxy-5-carboxylate. L-1-Pyrroline-3-hydroxy-5-carboxylate + NADP+ + 2 H2O <=> L-erythro-4-Hydroxyglutamate + NADPH + H+ (R04445, EC 1.2.1.88). Catalysed by 1-pyrroline-5-carboxylate dehydrogenase: pruA.
L-erythro-4-Hydroxyglutamate <=> L-4-Hydroxyglutamate semialdehyde. L-erythro-4-Hydroxyglutamate + NADH + H+ <=> L-4-Hydroxyglutamate semialdehyde + NAD+ + H2O (R05051, EC 1.2.1.88). Catalysed by 1-pyrroline-5-carboxylate dehydrogenase: pruA.
Glycine <=> L-2-Amino-3-oxobutanoic acid. Acetyl-CoA + Glycine <=> CoA + L-2-Amino-3-oxobutanoic acid (R00371, EC 2.3.1.29). Catalysed by glycine C-acetyltransferase: NU10_08835, kbl (NU10_10010), NU10_11400.
alpha-Aminopropiononitrile <=> Alanine. alpha-Aminopropiononitrile + 2 H2O <=> Alanine + Ammonia (R03542, EC 3.5.5.1). Catalysed by nitrilase: NU10_03205.
gamma-Amino-gamma-cyanobutanoate <=> Glutamate. gamma-Amino-gamma-cyanobutanoate + 2 H2O <=> Glutamate + Ammonia (R01887, EC 3.5.5.1). Catalysed by nitrilase: NU10_03205.
Acetate <=> Acetyl adenylate. ATP + Acetate <=> Diphosphate + Acetyl adenylate (R00316, EC 6.2.1.1). Catalysed by acetyl-CoA synthetase: acs.
Acetyl adenylate <=> Acetyl-CoA. Acetyl adenylate + CoA <=> AMP + Acetyl-CoA (R00236, EC 6.2.1.1). Catalysed by acetyl-CoA synthetase: acs.
alpha-D-Ribose 1,2-cyclic phosphate 5-phosphate <=> D-Ribose 1,5-bisphosphate. alpha-D-Ribose 1,2-cyclic phosphate 5-phosphate + H2O <=> D-Ribose 1,5-bisphosphate (R10205, EC 3.1.4.55). Catalysed by phosphoribosyl 1,2-cyclic phosphate phosphodiesterase: NU10_06205.
Pyruvate <=> Acetyl-CoA. Pyruvate + CoA + NAD+ <=> Acetyl-CoA + CO2 + NADH + H+ (R00209, EC 1.2.1.104). Catalysed by pyruvate dehydrogenase E1 component subunit alpha: pdhA (NU10_12160); pyruvate dehydrogenase E1 component subunit beta: NU10_09400; dihydrolipoyl dehydrogenase: lpdA; pyruvate dehydrogenase E2 component (dihydrolipoyllysine-residue acetyltransferase): NU10_12155.
Pyruvate <=> L-Cysteine. L-Cysteine + H2O <=> Hydrogen sulfide + Pyruvate + Ammonia (R00782, EC 4.4.1.13). Catalysed by cysteine-S-conjugate beta-lyase: NU10_00810.
L-Cystine <=> Thiocysteine. L-Cystine + H2O <=> Pyruvate + Ammonia + Thiocysteine (R02408, EC 4.4.1.13). Catalysed by cysteine-S-conjugate beta-lyase: NU10_00810.
L-Cysteate <=> 3-Sulfopyruvate. L-Cysteate + 2-Oxoglutarate <=> 3-Sulfopyruvate + L-Glutamate (R02433, EC 2.6.1.1). Catalysed by aspartate aminotransferase: NU10_05195, NU10_06290.
D-Alanine <=> D-Alanyl-D-alanine. ATP + 2 D-Alanine <=> ADP + Orthophosphate + D-Alanyl-D-alanine (R01150, EC 6.3.2.4). Catalysed by D-alanine-D-alanine ligase: NU10_05780.
3-Sulfinylpyruvate <=> 3-Sulfino-L-alanine. 3-Sulfino-L-alanine + 2-Oxoglutarate <=> 3-Sulfinylpyruvate + L-Glutamate (R02619, EC 2.6.1.1). Catalysed by aspartate aminotransferase: NU10_05195, NU10_06290.
L-Cysteine + [Enzyme]-cysteine <=> [Enzyme]-S-sulfanylcysteine. [Enzyme]-cysteine + L-Cysteine <=> [Enzyme]-S-sulfanylcysteine + L-Alanine (R07460, EC 2.8.1.7). Catalysed by cysteine desulfurase: NU10_06960.
Mercaptopyruvate <=> L-Cysteine. L-Cysteine + 2-Oxoglutarate <=> Mercaptopyruvate + Glutamate (R00896, EC 2.6.1.1). Catalysed by aspartate aminotransferase: NU10_05195, NU10_06290.
Phosphoenolpyruvate <=> Pyruvate. Nucleoside triphosphate + Pyruvate <=> NDP + Phosphoenolpyruvate (R02320, EC 2.7.1.40). Catalysed by pyruvate kinase: pyk.
2-Oxoglutarate <=> Succinyl-CoA. 2-Oxoglutarate + CoA + NAD+ <=> Succinyl-CoA + CO2 + NADH + H+ (R08549, EC 1.2.1.105). Catalysed by 2-oxoglutarate dehydrogenase E1 component: NU10_02885; dihydrolipoyl dehydrogenase: lpdA; 2-oxoglutarate dehydrogenase E2 component (dihydrolipoamide succinyltransferase): odhB, NU10_07645.
D-Glutamate <=> D-Glutamine. D-Glutamine + H2O <=> D-Glutamate + Ammonia (R01579, EC 3.5.1.2). Catalysed by glutaminase: glsA.
Phenylpyruvate <=> 2-Hydroxyphenylacetate. Phenylpyruvate + Oxygen <=> 2-Hydroxyphenylacetate + CO2 (R01372, EC 1.13.11.27). Catalysed by 4-hydroxyphenylpyruvate dioxygenase: hppD.
2,5-Dihydroxybenzoate <=> Maleylpyruvate. 2,5-Dihydroxybenzoate + Oxygen <=> Maleylpyruvate (R02656, EC 1.13.11.4). Catalysed by gentisate 1,2-dioxygenase: NU10_03195.
L-Phenylalanine <=> 2-Phenylacetamide. L-Phenylalanine + Oxygen <=> 2-Phenylacetamide + CO2 (R00698, EC 1.11.1.21). Catalysed by catalase-peroxidase: katG (NU10_11680).
L-Phenylalanine <=> L-Tyrosine. Tetrahydrobiopterin + L-Phenylalanine + Oxygen <=> Dihydrobiopterin + L-Tyrosine + H2O (R01795, EC 1.14.16.1). Catalysed by phenylalanine-4-hydroxylase: NU10_02255.
4-Coumaryl alcohol <=> p-Hydroxyphenyl lignin (R04007, EC 1.11.1.21). Catalysed by catalase-peroxidase: katG.
Coniferyl alcohol <=> Guaiacyl lignin (R02596, EC 1.11.1.21). Catalysed by catalase-peroxidase: katG.
Sinapyl alcohol <=> Syringyl lignin (R03919, EC 1.11.1.21). Catalysed by catalase-peroxidase: katG.
Itaconate <=> Itaconyl-CoA. ATP + Itaconate + CoA <=> ADP + Orthophosphate + Itaconyl-CoA (R02404, EC 6.2.1.5). Catalysed by succinyl-CoA synthetase alpha subunit: sucD; succinyl-CoA synthetase beta subunit: sucC.
GTP <=> Guanosine 3'-diphosphate 5'-triphosphate. ATP + GTP <=> AMP + Guanosine 3'-diphosphate 5'-triphosphate (R00429, EC 2.7.6.5). Catalysed by GTP diphosphokinase / guanosine-3',5'-bis(diphosphate) 3'-diphosphatase: NU10_08600.
Guanosine 3'-diphosphate 5'-triphosphate <=> Guanosine 3',5'-bis(diphosphate). Guanosine 3'-diphosphate 5'-triphosphate + H2O <=> Guanosine 3',5'-bis(diphosphate) + Orthophosphate (R03409, EC 3.6.1.11, 3.6.1.40). Catalysed by exopolyphosphatase / guanosine-5'-triphosphate,3'-diphosphate pyrophosphatase: NU10_07810.
Guanosine 3',5'-bis(diphosphate) <=> GDP. Guanosine 3',5'-bis(diphosphate) + H2O <=> GDP + Diphosphate (R00336, EC 3.1.7.2). Catalysed by GTP diphosphokinase / guanosine-3',5'-bis(diphosphate) 3'-diphosphatase: NU10_08600.
GDP <=> GTP. GTP + Pyruvate <=> GDP + Phosphoenolpyruvate (R00430, EC 2.7.1.40). Catalysed by pyruvate kinase: pyk.
GTP <=> 3',5'-Cyclic GMP. GTP <=> 3',5'-Cyclic GMP + Diphosphate (R00434, EC 4.6.1.1). Catalysed by adenylate cyclase: NU10_11800.
Guanine <=> GMP. GMP + Diphosphate <=> Guanine + 5-Phospho-alpha-D-ribose 1-diphosphate (R01229, EC 2.4.2.8). Catalysed by hypoxanthine phosphoribosyltransferase: NU10_11860.
Xanthine <=> Xanthosine 5'-phosphate. Xanthosine 5'-phosphate + Diphosphate <=> Xanthine + 5-Phospho-alpha-D-ribose 1-diphosphate (R02142, EC 2.4.2.8). Catalysed by hypoxanthine phosphoribosyltransferase: NU10_11860.
Xanthosine 5'-phosphate <=> Xanthosine. Xanthosine 5'-phosphate + H2O <=> Xanthosine + Orthophosphate (R02719, EC 3.1.3.5). Catalysed by 5'-nucleotidase: NU10_03130; 5'/3'-nucleotidase: surE.
dGTP <=> dGMP. dGTP + H2O <=> dGMP + Diphosphate (R01855, EC 3.6.1.-). Catalysed by XTP/dITP diphosphohydrolase: NU10_03385.
dGTP <=> Deoxyguanosine. dGTP + H2O <=> Deoxyguanosine + Triphosphate (R01856, EC 3.1.5.1). Catalysed by dGTPase: dgt (NU10_02855).
Deoxyguanosine <=> dGMP. dGMP + H2O <=> Deoxyguanosine + Orthophosphate (R01968, EC 3.1.3.5). Catalysed by 5'-nucleotidase: NU10_03130; 5'/3'-nucleotidase: surE.
Dihydrofolate <=> Folate. Dihydrofolate + NAD+ <=> Folate + NADH + H+ (R02235, EC 1.5.1.3). Catalysed by dihydrofolate reductase: NU10_09370.
Folate <=> Tetrahydrofolate. Tetrahydrofolate + 2 NAD+ <=> Folate + 2 NADH + 2 H+ (R00937, EC 1.5.1.3). Catalysed by dihydrofolate reductase: NU10_09370.
Folinic acid <=> 5,10-Methenyltetrahydrofolate. ATP + Folinic acid + H+ <=> ADP + Orthophosphate + 5,10-Methenyltetrahydrofolate (R02301, EC 6.3.3.2). Catalysed by 5-formyltetrahydrofolate cyclo-ligase: NU10_01060.
Tetrahydrofolate <=> 10-Formyltetrahydrofolate. L-Methionyl-tRNA + 10-Formyltetrahydrofolate <=> Tetrahydrofolate + N-Formylmethionyl-tRNA (R03940, EC 2.1.2.9). Catalysed by methionyl-tRNA formyltransferase: fmt (NU10_09115).
Tetrahydrofolate <=> 5,10-Methenyltetrahydrofolate. 5'-Phosphoribosylglycinamide + 5,10-Methenyltetrahydrofolate + H2O <=> 5'-Phosphoribosyl-N-formylglycinamide + Tetrahydrofolate (R04326, EC 2.1.2.2). Catalysed by phosphoribosylglycinamide formyltransferase 1: NU10_01450.
Folate <=> Tetrahydrofolate. Tetrahydrofolate + 2 NADP+ <=> Folate + 2 NADPH + 2 H+ (R00940, EC 1.5.1.3). Catalysed by dihydrofolate reductase: NU10_09370.
Dihydrofolate <=> Folate. Dihydrofolate + NADP+ <=> Folate + NADPH + H+ (R02236, EC 1.5.1.3). Catalysed by dihydrofolate reductase: NU10_09370.
L-Methionine <=> Methanethiol. O-Acetyl-L-homoserine + Methanethiol <=> L-Methionine + Acetate (R00651, EC 2.5.1.49). Catalysed by O-acetylhomoserine (thiol)-lyase: NU10_10190.
ATP <=> 3',5'-Cyclic AMP. ATP <=> 3',5'-Cyclic AMP + Diphosphate (R00089, EC 4.6.1.1). Catalysed by adenylate cyclase: NU10_11800.
dATP <=> dADP. dATP + Pyruvate <=> dADP + Phosphoenolpyruvate (R01138, EC 2.7.1.40). Catalysed by pyruvate kinase: pyk.
dADP <=> dAMP. ATP + dAMP <=> ADP + dADP (R01547, EC 2.7.4.3). Catalysed by adenylate kinase: NU10_11855.
dAMP <=> Deoxyadenosine. dAMP + H2O <=> Deoxyadenosine + Orthophosphate (R02088, EC 3.1.3.5). Catalysed by 5'-nucleotidase: NU10_03130; 5'/3'-nucleotidase: surE.
dAMP <=> Deoxyadenosine. ATP + Deoxyadenosine <=> ADP + dAMP (R02089, EC 2.7.1.76). Catalysed by deoxyadenosine/deoxycytidine kinase: NU10_09360.
L-Methionine <=> Methanethiol. L-Methionine + H2O <=> Methanethiol + Ammonia + 2-Oxobutanoate (R00654, EC 4.4.1.11). Catalysed by methionine-gamma-lyase: NU10_07360.
L-Methionine <=> L-Methionine S-oxide. L-Methionine + Thioredoxin disulfide + H2O <=> L-Methionine S-oxide + Thioredoxin (R02025, EC 1.8.4.14). Catalysed by L-methionine (R)-S-oxide reductase: NU10_01750.
Cob(I)yrinate a,c diamide <=> Adenosyl cobyrinate a,c diamide. Cob(I)yrinate a,c diamide + ATP <=> Adenosyl cobyrinate a,c diamide + Triphosphate (R05220, EC 2.5.1.17). Catalysed by cob(I)alamin adenosyltransferase: NU10_06355.
IMP <=> Hypoxanthine. IMP + Diphosphate <=> Hypoxanthine + 5-Phospho-alpha-D-ribose 1-diphosphate (R01132, EC 2.4.2.8). Catalysed by hypoxanthine phosphoribosyltransferase: NU10_11860.
Dimethylallyl diphosphate <=> tRNA containing 6-isopentenyladenosine. Dimethylallyl diphosphate + tRNA adenine <=> Diphosphate + tRNA containing 6-isopentenyladenosine (R01122, EC 2.5.1.75). Catalysed by tRNA dimethylallyltransferase: miaA (NU10_06480).
3-Methyl-2-oxobutanoic acid <=> L-Valine. L-Valine + H2O + NAD+ <=> 3-Methyl-2-oxobutanoic acid + Ammonia + NADH + H+ (R01434, EC 1.4.1.9). Catalysed by leucine dehydrogenase: NU10_09565.
3-Methyl-2-oxobutanoic acid <=> [Dihydrolipoyllysine-residue (2-methylpropanoyl)transferase] S-(2-methylpropanoyl)dihydrolipoyllysine. 3-Methyl-2-oxobutanoic acid + Enzyme N6-(lipoyl)lysine <=> [Dihydrolipoyllysine-residue (2-methylpropanoyl)transferase] S-(2-methylpropanoyl)dihydrolipoyllysine + CO2 (R01701, EC 1.2.4.4). Catalysed by 2-oxoisovalerate dehydrogenase E1 component: NU10_06795.
2-Oxobutanoate <=> 2-(alpha-Hydroxypropyl)thiamine diphosphate. 2-Oxobutanoate + Thiamin diphosphate <=> 2-(alpha-Hydroxypropyl)thiamine diphosphate + CO2 (R10996, EC 1.2.4.4). Catalysed by 2-oxoisovalerate dehydrogenase E1 component: NU10_06795.
2-(alpha-Hydroxypropyl)thiamine diphosphate <=> Enzyme N6-(S-propyldihydrolipoyl)lysine. 2-(alpha-Hydroxypropyl)thiamine diphosphate + Enzyme N6-(lipoyl)lysine <=> Enzyme N6-(S-propyldihydrolipoyl)lysine + Thiamin diphosphate (R10997, EC 1.2.4.4). Catalysed by 2-oxoisovalerate dehydrogenase E1 component: NU10_06795.
(S)-3-Methyl-2-oxopentanoic acid <=> L-Isoleucine. L-Isoleucine + NAD+ + H2O <=> (S)-3-Methyl-2-oxopentanoic acid + Ammonia + NADH + H+ (R02196, EC 1.4.1.9). Catalysed by leucine dehydrogenase: NU10_09565.
(S)-3-Methyl-2-oxopentanoic acid <=> [Dihydrolipoyllysine-residue (2-methylpropanoyl)transferase] S-(2-methylbutanoyl)dihydrolipoyllysine. (S)-3-Methyl-2-oxopentanoic acid + Enzyme N6-(lipoyl)lysine <=> [Dihydrolipoyllysine-residue (2-methylpropanoyl)transferase] S-(2-methylbutanoyl)dihydrolipoyllysine + CO2 (R04225, EC 1.2.4.4). Catalysed by 2-oxoisovalerate dehydrogenase E1 component: NU10_06795.
D-Fructose 1-phosphate <=> Glycerone phosphate. D-Fructose 1-phosphate <=> Glycerone phosphate + D-Glyceraldehyde (R02568, EC 4.1.2.13). Catalysed by fructose-bisphosphate aldolase, class II: fbaA.
CTP <=> CMP. CTP + H2O <=> CMP + Diphosphate (R00515, EC 3.6.1.-). Catalysed by nucleoside triphosphate pyrophosphatase: NU10_05980.
CMP <=> Cytidine. CMP + H2O <=> Cytidine + Orthophosphate (R00511, EC 3.1.3.5). Catalysed by 5'-nucleotidase: NU10_03130; 5'/3'-nucleotidase: surE.
CMP <=> Cytidine. ATP + Cytidine <=> ADP + CMP (R00513, EC 2.7.1.48). Catalysed by uridine kinase: udk (NU10_02935).
CMP <=> Cytidine. UTP + Cytidine <=> UDP + CMP (R00516). Catalysed by uridine kinase: udk.
CMP <=> Cytidine. GTP + Cytidine <=> GDP + CMP (R00517, EC 2.7.1.48). Catalysed by uridine kinase: udk.
CMP <=> Cytidine. dATP + Cytidine <=> dADP + CMP (R01548). Catalysed by uridine kinase: udk.
CMP <=> Cytidine. dGTP + Cytidine <=> dGDP + CMP (R02091). Catalysed by uridine kinase: udk.
CMP <=> Cytidine. dCTP + Cytidine <=> dCDP + CMP (R02371). Catalysed by uridine kinase: udk.
CMP <=> Cytidine. dUTP + Cytidine <=> dUDP + CMP (R02372). Catalysed by uridine kinase: udk.
CDP <=> CMP. ATP + CMP <=> ADP + CDP (R00512, EC 2.7.4.25). Catalysed by CMP/dCMP kinase: cmk (NU10_05580).
dUMP <=> dCMP. dCMP + H2O <=> dUMP + Ammonia (R01663, EC 3.5.4.12). Catalysed by dCMP deaminase: NU10_00265.
